Fructose and mannose metabolism in Levilactobacillus brevis
Subsystem of Lactobacillus brevis strain D7 (Tjmoutinho/Lactobacillus), a genome-scale metabolic model of Levilactobacillus brevis. It holds 5 reactions and 5 genes.
The model file names no subsystems; reactions are grouped by the subsystem or pathway that their identifiers have in BiGG, VMH, KEGG or MetaCyc, so a group may be only a fragment of its pathway.

1. ATP:D-glyceraldehyde 3-phosphotransferase, EC 2.7.1.28
   ATP + D-Glyceraldehyde <=> ADP + H+ + Glyceraldehyde3-phosphate  (cytosol)
   Genes: 1580_._148_._peg_._481

2. D-Glucitol:NAD+ 2-oxidoreductase, EC 1.1.1.124, 1.1.1.138, 1.1.1.14
   NAD + Sorbitol <=> NADH + H+ + D-Fructose  (cytosol)
   Genes: 1580_._148_._peg_._2498

3. ATP:D-fructose 1-phosphotransferase, EC 2.7.1.3
   ATP + D-Fructose <=> ADP + H+ + D-fructose-1-phosphate  (cytosol)
   Genes: 1580_._148_._peg_._2041

4. ATP:D-fructose-1-phosphate 6-phosphotransferase, EC 2.7.1.56
   ATP + D-fructose-1-phosphate <=> ADP + H+ + D-fructose-1,6-bisphosphate  (cytosol)
   Genes: 1580_._148_._peg_._2190

5. L-Rhamnulose-1-phosphate lactaldehyde-lyase, EC 4.1.2.19
   L-Rhamnulose 1-phosphate <=> Glycerone-phosphate + L-Lactaldehyde  (cytosol)
   Genes: 1580_._148_._peg_._590